KBase model GCF_000017545.1: D-Glutamine and D-glutamate metabolism
Organism: Fervidobacterium nodosum Rt17-B1
3 reactions and 3 genes.
The model file names no subsystems; reactions are grouped by the subsystem or pathway that their identifiers have in BiGG, VMH, KEGG or MetaCyc, so a group may be only a fragment of its pathway.

reaction | equation | compartment | EC | gene rule | PMID
UDP-N-acetylmuramate:L-alanine ligase (ADP-forming) | ATP + L-Alanine + UDP-MurNAc -> ADP + Phosphate + H+ + UDP-N-acetylmuramoyl-L-alanine | cytosol | 6.3.2.8 | FNOD_RS06410 | -
UDP-N-acetylmuramoyl-L-alanine:D-glutamate ligase(ADP-forming) | ATP + D-Glutamate + UDP-N-acetylmuramoyl-L-alanine -> ADP + Phosphate + H+ + UDP-N-acetylmuramoyl-L-alanyl-D-glutamate | cytosol | 6.3.2.9 | FNOD_RS08970 | -
glutamate racemase | L-Glutamate <-> D-Glutamate | cytosol | 5.1.1.3 | FNOD_RS06080 | -